Path2Models BMID000000142239: Peptidoglycan biosynthesis
Organism: Prevotella dentalis (strain ATCC 49559 / DSM 3688 / JCM 13448 / NCTC 12043 / ES 2772)
14 reactions and 10 genes.
The model assigns no subsystems; reactions are grouped by the KEGG pathway of their KEGG reaction, so a group may be only a fragment of its pathway. Arrows are two-way because the pipeline did not curate directions.

reaction | equation | compartment | EC | gene rule | PMID
MNXR5251_i: UDP-N-acetylmuramoyl-L-alanyl-D-glutamyl-meso-2,6-diaminoheptanedioate:D-alanyl-D-alanine ligase(ADP-forming) | H(+) + UDP-N-acetylmuramoyl-L-alanyl-D-glutamyl-6-carboxy-L-lysyl-D-alanyl-D-alanine + ADP + phosphate ⇌ UDP-N-acetylmuramoyl-L-alanyl-D-gamma-glutamyl-meso-2,6-diaminoheptanedioate(4-) + ATP + D-alanyl-D-alanine | intracellular | 6.3.2.10, 6.3.2.15 | Prede_0128 | -
MNXR614_i: D-alanine:D-alanine ligase (ADP-forming) | H(+) + D-alanyl-D-alanine + ADP + phosphate ⇌ 2 D-alanine zwitterion + ATP | intracellular | 6.3.2.4 | Prede_0145 | -
MNXR56012_i: UDP-N-acetylmuramoyl-L-alanyl-D-glutamyl-L-lysine:alanyl-D-alanine ligase (ADP-forming) | H(+) + ADP + UDP-N-acetyl-alpha-D-muramoyl-L-alanyl-gamma-D-glutamyl-L-lysyl-D-alanyl-D-alanine + phosphate ⇌ ATP + D-alanyl-D-alanine + UDP-N-acetylmuramoyl-L-alanyl-D-gamma-glutamyl-L-lysine(3-) | intracellular | 6.3.2.10 | Prede_0128 | -
MNXR5186_i: UDP-N-acetylmuramoyl-L-alanyl-D-glutamate:(L)-meso-2,6-diaminoheptanedioate gamma-ligase (ADP-forming) | H(+) + UDP-N-acetylmuramoyl-L-alanyl-D-gamma-glutamyl-meso-2,6-diaminoheptanedioate(4-) + ADP + phosphate ⇌ ATP + meso-2,6-diaminopimelic acid dizwitterion + UDP-N-acetylmuramoyl-L-alanyl-D-glutamate(4-) | intracellular | 6.3.2.13 | Prede_0103 | -
MNXR5205_i: UDP-N-acetylmuramoyl-L-alanine:D-glutamate ligase(ADP-forming) | H(+) + ADP + phosphate + UDP-N-acetylmuramoyl-L-alanyl-D-glutamate(4-) ⇌ UDP-N-acetylmuramoyl-L-alaninate(3-) + ATP + D-glutamate | intracellular | 6.3.2.9 | Prede_0101 | -
MNXR55986_i: UDP-N-acetylmuramate:L-alanine ligase (ADP-forming) | H(+) + UDP-N-acetylmuramoyl-L-alaninate(3-) + ADP + phosphate ⇌ ATP + L-alanine zwitterion + UDP-N-acetyl-alpha-D-muramate | intracellular | 6.3.2.8 | Prede_0098 | -
MNXR56251_i: UDP-N-acetylmuramate:NADP+ oxidoreductase | H(+) + NADH(2-) + UDP-N-acetyl-3-O-(1-carboxylatovinyl)-alpha-D-glucosamine ⇌ UDP-N-acetyl-alpha-D-muramate + NAD(+) | intracellular | 1.1.1.158 | Prede_0478 | -
MNXR55988_i: UDP-N-acetylmuramate:NADP+ oxidoreductase | H(+) + UDP-N-acetyl-3-O-(1-carboxylatovinyl)-alpha-D-glucosamine + NADPH ⇌ NADP(+) + UDP-N-acetyl-alpha-D-muramate | intracellular | 1.1.1.158 | Prede_0478 | -
MNXR56541_i: undecaprenyl-diphosphate phosphohydrolase | H2O + Undecaprenyl diphosphate ⇌ H(+) + ditrans,octacis-undecaprenyl phosphate + phosphate | intracellular | 3.6.1.27 | Prede_2677 | -
MNXR59903_i: UDPMurAc(oyl-L-Ala-D-gamma-Glu-L-Lys-D-Ala-D-Ala):undecaprenyl-phosphate phospho-N-acetylmuramoyl-pentapeptide-transferase | undecaprenyldiphosphonato-N-acetylmuramoyl-L-alanyl-D-gamma-glutamyl-L-lysyl-D-alanyl-D-alanine + UMP(2-) ⇌ UDP-N-acetyl-alpha-D-muramoyl-L-alanyl-gamma-D-glutamyl-L-lysyl-D-alanyl-D-alanine + ditrans,octacis-undecaprenyl phosphate | intracellular | 2.7.8.13 | Prede_0102 | -
MNXR36199_i: UDP-N-acetylmuramoyl-L-alanyl-gamma-D-glutamyl-meso-2,6-diaminopimeloyl-D-alanyl-D-alanine:undecaprenyl-phosphate phospho-N-acetylmuramoyl-pentapeptide-transferase | UDP-N-acetylmuramoyl-L-alanyl-D-glutamyl-6-carboxy-L-lysyl-D-alanyl-D-alanine + ditrans,octacis-undecaprenyl phosphate ⇌ N-acetylmuramoyl-L-alanyl-D-glutamyl-meso-2,6-diaminopimelyl-D-alanyl-D-alanine-diphosphoundecaprenol + UMP(2-) | intracellular | 2.7.8.13 | Prede_0102 | -
MNXR55985_i: UDP-N-acetyl-D-glucosamine:undecaprenyl-diphospho-N-acetylmuramoyl-L-alanyl-gamma-D-glutamyl-meso-2,6-diaminopimeloyl-D-alanyl-D-alanine 4-beta-N-acetylglucosaminlytransferase | H(+) + N-acetylmuramoyl-L-alanyl-D-glutamyl-meso-2,6-diaminopimelyl-D-alanyl-D-alanine-diphosphoundecaprenyl-N-acetylglucosamine + UDP ⇌ N-acetylmuramoyl-L-alanyl-D-glutamyl-meso-2,6-diaminopimelyl-D-alanyl-D-alanine-diphosphoundecaprenol + UDP-N-acetyl-alpha-D-glucosamine(2-) | intracellular | 2.4.1.227 | Prede_0099 | -
MNXR55980_i: Phosphoenolpyruvate:UDP-N-acetyl-D-glucosamine 1-carboxyvinyl-transferase | UDP-N-acetyl-alpha-D-glucosamine(2-) + phosphoenolpyruvate ⇌ UDP-N-acetyl-3-O-(1-carboxylatovinyl)-alpha-D-glucosamine + phosphate | intracellular | 2.5.1.7 | Prede_1172 | -
MNXR55984_i: UDP-N-acetyl-D-glucosamine:N-acetyl-alpha-D-muramyl(oyl-L-Ala-gamma-D-Glu-L-Lys-D-Ala-D-Ala)-diphosphoundecaprenol 4-beta-N-acetylglucosaminlytransferase | H(+) + undecaprenyldiphosphonato-N-acetyl-(N-acetylglucosaminyl)muramoyl-L-alanyl-gamma-D-glutamyl-L-lysyl-D-alanyl-D-alanine + UDP ⇌ undecaprenyldiphosphonato-N-acetylmuramoyl-L-alanyl-D-gamma-glutamyl-L-lysyl-D-alanyl-D-alanine + UDP-N-acetyl-alpha-D-glucosamine(2-) | intracellular | 2.4.1.227 | Prede_0099 | -